Valine, leucine, and isoleucine metabolism in Lysinibacillus sphaericus LMG 22257
Subsystem of EMBL GEMs Lysinibacillus sphaericus LMG 22257, a genome-scale metabolic model of Lysinibacillus sphaericus LMG 22257. It holds 19 reactions and 18 genes.
The model file names no subsystems; reactions are grouped by the subsystem or pathway that their identifiers have in BiGG, VMH, KEGG or MetaCyc, so a group may be only a fragment of its pathway.

- H2O + (S)-3-Hydroxyisobutyryl-CoA -> CoA + H+ + 3-Hydroxy-2-methylpropanoate in the cytosol. 3-hydroxyisobutyryl-CoA hydrolase (EC 3.1.2.4), no gene assigned.
- H+ + 2 Pyruvate -> (S)-2-Acetolactate + CO2 in the cytosol. Acetolactate synthase (EC 2.2.1.6), encoded by WP_075529113.1 and WP_082295133.1.
- (R)-2,3-Dihydroxy-3-methylbutanoate + NADP+ <-> (S)-2-Acetolactate + H+ + NADPH in the cytosol. Ketol-acid reductoisomerase (2,3-dihydroxy-3-methylbutanoate) (EC 1.1.1.86), encoded by WP_075529112.1.
- O2 + 2 Isobutyryl-CoA -> 2 H2O + 2 2-Methylprop-2-enoyl-CoA in the cytosol. Acyl CoA dehydrogenase  isobutyryl CoA (EC 1.3.99.2), encoded by WP_075527078.1 or WP_075527984.1 or WP_075528021.1.
- (R)-2,3-Dihydroxy-3-methylbutanoate -> 3-Methyl-2-oxobutanoate + H2O in the cytosol. Dihydroxy-acid dehydratase (2,3-dihydroxy-3-methylbutanoate) (EC 4.2.1.9), encoded by WP_075527226.1 or WP_075529256.1.
- 3-Methyl-2-oxobutanoate + Acetyl-CoA + H2O -> 3-Carboxy-3-hydroxy-4-methylpentanoate + CoA + H+ in the cytosol. 2-isopropylmalate synthase (EC 2.3.3.13), encoded by WP_075529111.1.
- 2-Isopropylmaleate + H2O <-> 3-Carboxy-3-hydroxy-4-methylpentanoate in the cytosol. 2-isopropylmalate hydratase (EC 4.2.1.33), encoded by WP_075527543.1 or (WP_075527543.1 and WP_075527544.1) or (WP_075529108.1 and WP_075529109.1).
- H2O + NAD+ + L-Valine <-> 3-Methyl-2-oxobutanoate + H+ + NADH + Ammonium in the cytosol. Valine dehydrogenase (EC 1.4.1.23, 1.4.1.9), encoded by WP_075527948.1.
- 2-Oxoglutarate + L-Valine <-> 3-Methyl-2-oxobutanoate + L-Glutamate in the cytosol. Valine transaminase (EC 2.6.1.6), encoded by WP_075528260.1.
- 2-Oxoglutarate + L-Isoleucine <-> (S)-3-Methyl-2-oxopentanoate + L-Glutamate in the cytosol. Isoleucine transaminase (EC 2.6.1.42), encoded by WP_075528260.1.
- 2-Oxoglutarate + L-Leucine <-> 4-Methyl-2-oxopentanoate + L-Glutamate in the cytosol. Leucine transaminase (EC 2.6.1.67), encoded by WP_075528260.1.
- H2O + L-Leucine + NAD+ <-> 4-Methyl-2-oxopentanoate + H+ + NADH + Ammonium in the cytosol. L leucine dehydrogenase (EC 1.4.1.9), encoded by WP_075527948.1.
- 3-Carboxy-2-hydroxy-4-methylpentanoate + NAD+ -> 3-Carboxy-4-methyl-2-oxopentanoate + H+ + NADH in the cytosol. 3-isopropylmalate dehydrogenase (EC 1.1.1.85), encoded by WP_075529110.1.
- 3-Carboxy-4-methyl-2-oxopentanoate + H+ -> 4-Methyl-2-oxopentanoate + CO2 in the cytosol. 2-Oxo-4-methyl-3-carboxypentanoate decarboxylation (EC 1.1.1.85), spontaneous (no gene).
- 3-Carboxy-2-hydroxy-4-methylpentanoate <-> 2-Isopropylmaleate + H2O in the cytosol. 3-isopropylmalate dehydratase (EC 4.2.1.33), encoded by WP_075527543.1 or (WP_075527543.1 and WP_075527544.1) or (WP_075529108.1 and WP_075529109.1).
- L-Threonine -> 2-Oxobutanoate + Ammonium in the cytosol. L-threonine deaminase (EC 4.3.1.19), encoded by WP_075527920.1 or WP_082295057.1.
- 2-Oxobutanoate + H+ + Pyruvate -> (S)-2-Aceto-2-hydroxybutanoate + CO2 in the cytosol. 2-aceto-2-hydroxybutanoate synthase (EC 2.2.1.6), encoded by WP_075529113.1 and WP_082295133.1.
- (S)-2-Aceto-2-hydroxybutanoate + H+ + NADPH <-> (R)-2,3-Dihydroxy-3-methylpentanoate + NADP+ in the cytosol. Ketol-acid reductoisomerase (2-Acetolactate) (EC 1.1.1.86), encoded by WP_075529112.1.
- (R)-2,3-Dihydroxy-3-methylpentanoate -> (S)-3-Methyl-2-oxopentanoate + H2O in the cytosol. Dihydroxy-acid dehydratase (2,3-dihydroxy-3-methylpentanoate) (EC 4.2.1.9), encoded by WP_075527226.1 or WP_075529256.1.

Genes: WP_075529113.1, WP_082295133.1, WP_075527078.1, WP_075527984.1, WP_075528021.1, WP_075527226.1, WP_075529256.1, WP_075528260.1, WP_075529110.1, WP_075527543.1, WP_075527544.1, WP_075529108.1, WP_075529109.1, WP_075529111.1, WP_075529112.1, WP_075527948.1, WP_075527920.1, WP_082295057.1